GCF_964239495.1 (pascalaldo/bigg_models_data): Transport, Outer Membrane Porin
Organism: an organism or community that the file does not name
23 reactions and 2 genes.
The model file names no subsystems; reactions are grouped by the subsystem or pathway that their identifiers have in BiGG, VMH, KEGG or MetaCyc, so a group may be only a fragment of its pathway.

reaction | equation | compartment | EC | gene rule | PMID
CO2 transport via diffusion (extracellular to periplasm) | CO2 [extracellular space] <=> CO2 [periplasm] | several | - | none (spontaneous) | -
Iron (II) transport via diffusion (extracellular to periplasm) | Fe2+ [extracellular space] <=> Fe2+ [periplasm] | several | - | CLOINNGCF_964239495_02870 | -
H2O transport via diffusion (extracellular to periplasm) | H2O [extracellular space] <=> H2O [periplasm] | several | - | none (spontaneous) | -
Methanol transport via diffusion (extracellular to periplasm) | Methanol [extracellular space] <=> Methanol [periplasm] | several | - | none (spontaneous) | -
Magnesium (Mg+2) transport via diffusion (extracellular to periplasm) | Magnesium [extracellular space] <=> Magnesium [periplasm] | several | - | CLOINNGCF_964239495_12710 | -
Ammonia transport via diffusion (extracellular to periplasm) | Ammonium [extracellular space] <=> Ammonium [periplasm] | several | - | none (spontaneous) | -
Oxygen transport via diffusion (extracellular to periplasm) | O2 [extracellular space] <=> O2 [periplasm] | several | - | none (spontaneous) | -
Boundary reactions, extracellular space, both ways: Adenine; 2-Aminoethylphosphonate; Agmatine; N-Acetyl-D-glucosamine(anhydrous)N-Acetylmuramic acid; Cadmium; D-Fructose; D Galactosamine C6H13NO5; Hypoxanthine; L-alanine-L-glutamate; 2(alpha-D-Mannosyl)-D-glycerate; D-Mannitol; L-Prolinylglycine; Selenate; Succinate; Trehalose; Zinc.

Genes: CLOINNGCF_964239495_02870, CLOINNGCF_964239495_12710